Pathway: Metabolic pathways - Enterobacter roggenkampii DSM 16690 (part 10 of 10)
KEGG pathway ern01100
Organism: Enterobacter roggenkampii DSM 16690 (Prokaryotes > Bacteria > Enterobacteria > Enterobacter)
Projected from a reference pathway through KEGG orthologs, so not all of it need apply to this organism.

Further reactions:
- Nicotinamide D-ribonucleotide <=> Nicotinate D-ribonucleotide. Nicotinamide D-ribonucleotide + H2O <=> Nicotinate D-ribonucleotide + Ammonia (R02322, EC 3.5.1.42). Catalysed by nicotinamide-nucleotide amidase: BFV67_17210.
- Nicotinamide-beta-riboside <=> Nicotinamide D-ribonucleotide. ATP + Nicotinamide-beta-riboside <=> ADP + Nicotinamide D-ribonucleotide (R02324, EC 2.7.1.22). Catalysed by HTH-type transcriptional regulator, transcriptional repressor of NAD biosynthesis genes: BFV67_01515, BFV67_03095.
- Deoxycytidine <=> Deoxyuridine. Deoxycytidine + H2O <=> Deoxyuridine + Ammonia (R02485, EC 3.5.4.5). Catalysed by cytidine deaminase: BFV67_14600.
- Deoxyuridine <=> dUMP. ATP + Deoxyuridine <=> ADP + dUMP (R02099, EC 2.7.1.21). Catalysed by thymidine kinase: BFV67_12535.
- Deoxyuridine <=> dUMP. dUMP + H2O <=> Deoxyuridine + Orthophosphate (R02102, EC 3.1.3.5, 3.1.3.89, 3.1.3.-). Catalysed by 5'-nucleotidase: BFV67_05870; 5'/3'-nucleotidase: BFV67_17475; 5'-nucleotidase: BFV67_15055; 5'-deoxynucleotidase: BFV67_15360; pyrimidine 5'-nucleotidase: BFV67_03015; 5'-nucleotidase / UDP-sugar diphosphatase: ushA.
- Deoxyuridine <=> Uracil. Deoxyuridine + Orthophosphate <=> Uracil + 2-Deoxy-D-ribose 1-phosphate (R02484, EC 2.4.2.3, 2.4.2.4, 2.4.2.1). Catalysed by uridine phosphorylase: BFV67_21155; thymidine phosphorylase: BFV67_03060; purine-nucleoside phosphorylase: BFV67_03070.
- (R)-Lactaldehyde <=> Methylglyoxal. (R)-Lactaldehyde + NAD+ <=> Methylglyoxal + NADH + H+ (R02527, EC 1.1.1.79). Catalysed by glyoxylate/hydroxypyruvate reductase: BFV67_07835.
- (R)-S-Lactoylglutathione <=> Methylglyoxal. (R)-S-Lactoylglutathione <=> Glutathione + Methylglyoxal (R02530, EC 4.4.1.5). Catalysed by lactoylglutathione lyase: BFV67_02670, BFV67_09065.
- Mannitol <=> D-Mannitol 1-phosphate. Protein N(pi)-phospho-L-histidine + Mannitol <=> Protein histidine + D-Mannitol 1-phosphate (R02704, EC 2.7.1.197). Catalysed by mannitol PTS system EIICBA or EIICB component: BFV67_00645.
- beta-D-Fructose 6-phosphate <=> alpha-D-Glucose 6-phosphate. alpha-D-Glucose 6-phosphate <=> beta-D-Fructose 6-phosphate (R02740, EC 5.3.1.9). Catalysed by glucose-6-phosphate isomerase: BFV67_01210.
- 2-Deoxy-D-ribose 1-phosphate <=> 2-Deoxy-D-ribose 5-phosphate (R02749, EC 5.4.2.7). Catalysed by phosphopentomutase: BFV67_03065.
- 2-Deoxy-D-ribose 5-phosphate <=> D-Glyceraldehyde 3-phosphate. 2-Deoxy-D-ribose 5-phosphate <=> D-Glyceraldehyde 3-phosphate + Acetaldehyde (R01066, EC 4.1.2.4). Catalysed by deoxyribose-phosphate aldolase: BFV67_03055.
- 2-Deoxy-D-ribose 5-phosphate <=> Deoxyribose. 2-Deoxy-D-ribose 5-phosphate + ADP <=> Deoxyribose + ATP (R02750, EC 2.7.1.15). Catalysed by ribokinase: BFV67_16245, BFV67_22015.
- 3-Oxoacyl-[acyl-carrier protein] <=> (3R)-3-Hydroxyacyl-[acyl-carrier protein]. (3R)-3-Hydroxyacyl-[acyl-carrier protein] + NADP+ <=> 3-Oxoacyl-[acyl-carrier protein] + NADPH + H+ (R02767, EC 1.1.1.100). Catalysed by 3-oxoacyl-[acyl-carrier protein] reductase: BFV67_05545, fabG, BFV67_20755.
- (3R)-3-Hydroxyacyl-[acyl-carrier protein] <=> trans-2,3-Dehydroacyl-[acyl-carrier protein]. (3R)-3-Hydroxyacyl-[acyl-carrier protein] <=> trans-2,3-Dehydroacyl-[acyl-carrier protein] + H2O (R10208, EC 4.2.1.59). Catalysed by 3-hydroxyacyl-[acyl-carrier protein] dehydratase / trans-2-decenoyl-[acyl-carrier protein] isomerase: BFV67_07380; 3-hydroxyacyl-[acyl-carrier-protein] dehydratase: BFV67_03910.
- UDP-N-acetylmuramoyl-L-alanine <=> UDP-N-acetylmuramoyl-L-alanyl-D-glutamate. ATP + UDP-N-acetylmuramoyl-L-alanine + D-Glutamate <=> ADP + Orthophosphate + UDP-N-acetylmuramoyl-L-alanyl-D-glutamate (R02783, EC 6.3.2.9). Catalysed by UDP-N-acetylmuramoylalanine--D-glutamate ligase: murD (BFV67_03490).
- UDP-N-acetylmuramoyl-L-alanyl-gamma-D-glutamyl-L-lysine <=> UDPMurNAc(oyl-L-Ala-D-gamma-Glu-L-Lys-D-Ala-D-Ala). ATP + UDP-N-acetylmuramoyl-L-alanyl-gamma-D-glutamyl-L-lysine + D-Alanyl-D-alanine <=> ADP + Orthophosphate + UDPMurNAc(oyl-L-Ala-D-gamma-Glu-L-Lys-D-Ala-D-Ala) (R04573, EC 6.3.2.10). Catalysed by UDP-N-acetylmuramoyl-tripeptide--D-alanyl-D-alanine ligase: BFV67_03480.
- UDPMurNAc(oyl-L-Ala-D-gamma-Glu-L-Lys-D-Ala-D-Ala) <=> MurAc(oyl-L-Ala-D-gamma-Glu-L-Lys-D-Ala-D-Ala)-diphospho-undecaprenol. UDPMurNAc(oyl-L-Ala-D-gamma-Glu-L-Lys-D-Ala-D-Ala) + di-trans,poly-cis-Undecaprenyl phosphate <=> UMP + MurAc(oyl-L-Ala-D-gamma-Glu-L-Lys-D-Ala-D-Ala)-diphospho-undecaprenol (R05629, EC 2.7.8.13). Catalysed by phospho-N-acetylmuramoyl-pentapeptide-transferase: BFV67_03485.
- MurAc(oyl-L-Ala-D-gamma-Glu-L-Lys-D-Ala-D-Ala)-diphospho-undecaprenol <=> Undecaprenyl-diphospho-N-acetylmuramoyl-(N-acetylglucosamine)-L-alanyl-gamma-D-glutamyl-L-lysyl-D-alanyl-D-alanine. MurAc(oyl-L-Ala-D-gamma-Glu-L-Lys-D-Ala-D-Ala)-diphospho-undecaprenol + UDP-N-acetyl-alpha-D-glucosamine <=> Undecaprenyl-diphospho-N-acetylmuramoyl-(N-acetylglucosamine)-L-alanyl-gamma-D-glutamyl-L-lysyl-D-alanyl-D-alanine + UDP (R05662, EC 2.4.1.227). Catalysed by UDP-N-acetylglucosamine--N-acetylmuramyl-(pentapeptide) pyrophosphoryl-undecaprenol N-acetylglucosamine transferase: BFV67_03500.
- XTP <=> Xanthosine 5'-phosphate. XTP + H2O <=> Xanthosine 5'-phosphate + Diphosphate (R02720, EC 3.6.1.66). Catalysed by XTP/dITP diphosphohydrolase: BFV67_18275.
- Pantetheine <=> Pantetheine 4'-phosphate. ATP + Pantetheine <=> ADP + Pantetheine 4'-phosphate (R02971, EC 2.7.1.33). Catalysed by type I pantothenate kinase: BFV67_00945.
- UDP-N-acetylmuramoyl-L-alanine <=> UDP-N-acetylmuramate. ATP + UDP-N-acetylmuramate + L-Alanine <=> ADP + Orthophosphate + UDP-N-acetylmuramoyl-L-alanine (R03193, EC 6.3.2.8). Catalysed by UDP-N-acetylmuramate--alanine ligase: BFV67_03505.
- O-Acetyl-L-homoserine <=> L-Cystathionine. O-Acetyl-L-homoserine + L-Cysteine <=> L-Cystathionine + Acetate (R03217, EC 2.5.1.48). Catalysed by cystathionine gamma-synthase: BFV67_21605.
- 4-Trimethylammoniobutanal <=> 4-Trimethylammoniobutanoate. 4-Trimethylammoniobutanal + NAD+ + H2O <=> 4-Trimethylammoniobutanoate + NADH + H+ (R03283, EC 1.2.1.3). Catalysed by aldehyde dehydrogenase (NAD+): BFV67_02710.
- 3-Hydroxyphenylacetate <=> 3,4-Dihydroxyphenylacetate. 3-Hydroxyphenylacetate + Oxygen + NADH + H+ <=> 3,4-Dihydroxyphenylacetate + NAD+ + H2O (R03299, EC 1.14.14.9). Catalysed by 4-hydroxyphenylacetate 3-monooxygenase: BFV67_02810; flavin reductase (NADH): BFV67_02805.
- 2-Carboxy-2,5-dihydro-5-oxofuran-2-acetate <=> 2-Oxo-2,3-dihydrofuran-5-acetate. 2-Carboxy-2,5-dihydro-5-oxofuran-2-acetate <=> 2-Oxo-2,3-dihydrofuran-5-acetate + CO2 (R03470, EC 4.1.1.44). Catalysed by 4-carboxymuconolactone decarboxylase: BFV67_10775.
- 2',3'-Cyclic AMP <=> 3'-AMP. 2',3'-Cyclic AMP + H2O <=> 3'-AMP (R03537, EC 3.1.4.16). Catalysed by 2',3'-cyclic-nucleotide 2'-phosphodiesterase / 3'-nucleotidase: BFV67_02240.
- 3'-AMP <=> Adenosine. 3'-AMP + H2O <=> Adenosine + Orthophosphate (R01562, EC 3.1.3.6). Catalysed by 2',3'-cyclic-nucleotide 2'-phosphodiesterase / 3'-nucleotidase: BFV67_02240; 5'/3'-nucleotidase: BFV67_17475.
- 2',3'-Cyclic UMP <=> 3'-UMP. 2',3'-Cyclic UMP + H2O <=> 3'-UMP (R03538, EC 3.1.4.16). Catalysed by 2',3'-cyclic-nucleotide 2'-phosphodiesterase / 3'-nucleotidase: BFV67_02240.
- 3'-UMP <=> Uridine. 3'-UMP + H2O <=> Uridine + Orthophosphate (R01877, EC 3.1.3.6). Catalysed by 2',3'-cyclic-nucleotide 2'-phosphodiesterase / 3'-nucleotidase: BFV67_02240; 5'/3'-nucleotidase: BFV67_17475.
- Carbamate <=> Carbamoyl phosphate. ATP + Carbamate <=> ADP + Carbamoyl phosphate (R01395, EC 2.7.2.2, 6.3.5.5). Catalysed by carbamate kinase: BFV67_02460, BFV67_17010; carbamoyl-phosphate synthase large subunit: BFV67_03270; carbamoyl-phosphate synthase small subunit: BFV67_03265.
- L-Selenocysteine <=> L-Alanine + Hydrogen selenide. L-Selenocysteine + Reduced acceptor <=> Hydrogen selenide + L-Alanine + Acceptor (R03599, EC 4.4.1.16). Catalysed by cysteine desulfurase / selenocysteine lyase: BFV67_08890.
- Hydrogen selenide <=> Selenophosphoric acid. ATP + Hydrogen selenide + H2O <=> AMP + Selenophosphoric acid + Orthophosphate (R03595, EC 2.7.9.3). Catalysed by selenide, water dikinase: BFV67_08490.
- Selenophosphoric acid <=> L-Selenocysteinyl-tRNA(Sec). L-Seryl-tRNA(Sec) + Selenophosphoric acid <=> L-Selenocysteinyl-tRNA(Sec) + Orthophosphate (R08219, EC 2.9.1.1). Catalysed by L-seryl-tRNA(Ser) seleniumtransferase: BFV67_00665, BFV67_02375.
- Linoleate <=> Phosphatidylcholine. Phosphatidylcholine + H2O <=> 1-Acyl-sn-glycero-3-phosphocholine + Linoleate (R07064, EC 3.1.1.4). Catalysed by phospholipase A1/A2: BFV67_21205.
- Glutaminyl-tRNA <=> L-Glutamine. ATP + L-Glutamine + tRNA(Gln) <=> AMP + Diphosphate + Glutaminyl-tRNA (R03652, EC 6.1.1.18). Catalysed by glutaminyl-tRNA synthetase: BFV67_05895.
- Aminoacetone <=> Methylglyoxal. Aminoacetone + H2O + Oxygen <=> Methylglyoxal + Ammonia + Hydrogen peroxide (R02529, EC 1.4.3.21). Catalysed by primary-amine oxidase: tynA.
- Phylloquinone <=> Phylloquinol. Phylloquinone + NADH + H+ <=> Phylloquinol + NAD+ (R03816, EC 1.6.5.2). Catalysed by NAD(P)H dehydrogenase (quinone): BFV67_09975; NAD(P)H dehydrogenase (quinone): BFV67_07710; NAD(P)H dehydrogenase (quinone): BFV67_02230.
- 2',3'-Cyclic CMP <=> 3'-CMP. 2',3'-Cyclic CMP + H2O <=> 3'-CMP (R03929, EC 3.1.4.16). Catalysed by 2',3'-cyclic-nucleotide 2'-phosphodiesterase / 3'-nucleotidase: BFV67_02240.
- 3'-CMP <=> Cytidine. 3'-CMP + H2O <=> Cytidine + Orthophosphate (R02370, EC 3.1.3.6). Catalysed by 2',3'-cyclic-nucleotide 2'-phosphodiesterase / 3'-nucleotidase: BFV67_02240; 5'/3'-nucleotidase: BFV67_17475.
- 3-Hydroxyisovaleryl-CoA <=> 3-Methylcrotonyl-CoA. 3-Hydroxyisovaleryl-CoA <=> 3-Methylcrotonyl-CoA + H2O (R04137, EC 4.2.1.17). Catalysed by enoyl-CoA hydratase: BFV67_09850; 3-hydroxyacyl-CoA dehydrogenase / enoyl-CoA hydratase / 3-hydroxybutyryl-CoA epimerase: BFV67_15595; 3-hydroxyacyl-CoA dehydrogenase / enoyl-CoA hydratase / 3-hydroxybutyryl-CoA epimerase / enoyl-CoA isomerase: BFV67_21090.
- Globoside <=> alpha-D-Galactosyl-(1->4)-beta-D-galactosyl-(1->4)-beta-D-glucosyl-(1<->1)-ceramide. alpha-D-Galactosyl-(1->4)-beta-D-galactosyl-(1->4)-beta-D-glucosyl-(1<->1)-ceramide + N-Acetyl-D-galactosamine <=> Globoside + H2O (R04184, EC 3.2.1.52). Catalysed by hexosaminidase: BFV67_02425.
- alpha-D-Galactosyl-(1->4)-beta-D-galactosyl-(1->4)-beta-D-glucosyl-(1<->1)-ceramide <=> Lactosylceramide. alpha-D-Galactosyl-(1->4)-beta-D-galactosyl-(1->4)-beta-D-glucosyl-(1<->1)-ceramide + H2O <=> D-Galactose + Lactosylceramide (R03618, EC 3.2.1.22). Catalysed by alpha-galactosidase: BFV67_21750.
- (2S,3S)-3-Hydroxy-2-methylbutanoyl-CoA <=> 2-Methylacetoacetyl-CoA. (2S,3S)-3-Hydroxy-2-methylbutanoyl-CoA + NAD+ <=> 2-Methylacetoacetyl-CoA + NADH + H+ (R04203, EC 1.1.1.35). Catalysed by 3-hydroxyacyl-CoA dehydrogenase / enoyl-CoA hydratase / 3-hydroxybutyryl-CoA epimerase: BFV67_15595; 3-hydroxyacyl-CoA dehydrogenase / enoyl-CoA hydratase / 3-hydroxybutyryl-CoA epimerase / enoyl-CoA isomerase: BFV67_21090.
- (2S,3S)-3-Hydroxy-2-methylbutanoyl-CoA <=> 2-Methylbut-2-enoyl-CoA. (2S,3S)-3-Hydroxy-2-methylbutanoyl-CoA <=> 2-Methylbut-2-enoyl-CoA + H2O (R04204, EC 4.2.1.17). Catalysed by enoyl-CoA hydratase: BFV67_09850; 3-hydroxyacyl-CoA dehydrogenase / enoyl-CoA hydratase / 3-hydroxybutyryl-CoA epimerase: BFV67_15595; 3-hydroxyacyl-CoA dehydrogenase / enoyl-CoA hydratase / 3-hydroxybutyryl-CoA epimerase / enoyl-CoA isomerase: BFV67_21090.
- N-Acetyl-D-galactosaminyl-(N-acetylneuraminyl)-D-galactosyl-D-glucosylceramide <=> GM3. N-Acetyl-D-galactosaminyl-(N-acetylneuraminyl)-D-galactosyl-D-glucosylceramide + H2O <=> GM3 + N-Acetyl-D-galactosamine (R04586, EC 3.2.1.52). Catalysed by hexosaminidase: BFV67_02425.
- 5-Hydroxyindoleacetaldehyde <=> 5-Hydroxyindoleacetate. 5-Hydroxyindoleacetaldehyde + NAD+ + H2O <=> 5-Hydroxyindoleacetate + H+ + NADH (R04903, EC 1.2.1.3). Catalysed by aldehyde dehydrogenase (NAD+): BFV67_02710.
- Se-Methyl-L-selenocysteine <=> Methaneselenol. Se-Methyl-L-selenocysteine + H2O <=> Pyruvate + Ammonia + Methaneselenol (R09366, EC 4.4.1.1). Catalysed by cystathionine gamma-lyase: BFV67_08915.
- L-Selenocysteine <=> L-Selenocystathionine. O-Phosphorylhomoserine + L-Selenocysteine <=> L-Selenocystathionine + Orthophosphate (R04944, EC 2.5.1.48). Catalysed by cystathionine gamma-synthase: BFV67_21605.
- L-Selenocystathionine <=> Selenohomocysteine. L-Selenocystathionine + H2O <=> Selenohomocysteine + Ammonia + Pyruvate (R04941, EC 4.4.1.13). Catalysed by cysteine-S-conjugate beta-lyase: BFV67_18535; cysteine-S-conjugate beta-lyase: BFV67_09225.
- Selenohomocysteine <=> L-Selenomethionine. Selenohomocysteine + 5-Methyltetrahydropteroyltri-L-glutamate <=> L-Selenomethionine + Tetrahydropteroyltri-L-glutamate (R09365, EC 2.1.1.13, 2.1.1.14). Catalysed by 5-methyltetrahydrofolate--homocysteine methyltransferase: BFV67_01150; 5-methyltetrahydropteroyltriglutamate--homocysteine methyltransferase: BFV67_10120, BFV67_21165.
- L-Selenomethionine <=> Methaneselenol. L-Selenomethionine + H2O <=> Methaneselenol + Ammonia + 2-Oxobutanoate (R04770, EC 4.4.1.1). Catalysed by cystathionine gamma-lyase: BFV67_08915.
- L-Selenomethionine <=> Selenomethionyl-tRNA(Met). ATP + L-Selenomethionine + tRNA(Met) <=> AMP + Diphosphate + Selenomethionyl-tRNA(Met) (R04773, EC 6.1.1.10). Catalysed by methionyl-tRNA synthetase: metG (BFV67_14470).
- L-Selenocysteine <=> L-Selenocystathionine. O-Succinyl-L-homoserine + L-Selenocysteine <=> L-Selenocystathionine + Succinate (R04946, EC 2.5.1.48). Catalysed by cystathionine gamma-synthase: BFV67_21605.
- GA2 <=> Lactosylceramide. GA2 + H2O <=> Lactosylceramide + N-Acetyl-D-galactosamine (R03492, EC 3.2.1.52). Catalysed by hexosaminidase: BFV67_02425.
- 2',3'-Cyclic GMP <=> Guanosine 3'-phosphate. 2',3'-Cyclic GMP + H2O <=> Guanosine 3'-phosphate (R05135, EC 3.1.4.16). Catalysed by 2',3'-cyclic-nucleotide 2'-phosphodiesterase / 3'-nucleotidase: BFV67_02240.
- Guanosine 3'-phosphate <=> Guanosine. Guanosine 3'-phosphate + H2O <=> Guanosine + Orthophosphate (R02148, EC 3.1.3.6). Catalysed by 2',3'-cyclic-nucleotide 2'-phosphodiesterase / 3'-nucleotidase: BFV67_02240; 5'/3'-nucleotidase: BFV67_17475.
- trans-3-Chloroacrylic acid <=> trans-3-Chloroallyl aldehyde. trans-3-Chloroallyl aldehyde + H2O <=> trans-3-Chloroacrylic acid + 2 H+ (R05237, EC 1.2.1.3). Catalysed by aldehyde dehydrogenase (NAD+): BFV67_02710.
- trans-3-Chloroallyl aldehyde <=> trans-3-Chloro-2-propene-1-ol. trans-3-Chloro-2-propene-1-ol + NAD+ <=> trans-3-Chloroallyl aldehyde + NADH + H+ (R05233, EC 1.1.1.1). Catalysed by S-(hydroxymethyl)glutathione dehydrogenase / alcohol dehydrogenase: BFV67_10290; acetaldehyde dehydrogenase / alcohol dehydrogenase: BFV67_12530; alcohol dehydrogenase, propanol-preferring: BFV67_11150.
- cis-3-Chloroacrylic acid <=> cis-3-Chloroallyl aldehyde. cis-3-Chloroallyl aldehyde + H2O <=> cis-3-Chloroacrylic acid + 2 H+ (R05238, EC 1.2.1.3). Catalysed by aldehyde dehydrogenase (NAD+): BFV67_02710.
- cis-3-Chloroallyl aldehyde <=> cis-3-Chloro-2-propene-1-ol. cis-3-Chloro-2-propene-1-ol + NAD+ <=> cis-3-Chloroallyl aldehyde + NADH + H+ (R05234, EC 1.1.1.1). Catalysed by S-(hydroxymethyl)glutathione dehydrogenase / alcohol dehydrogenase: BFV67_10290; acetaldehyde dehydrogenase / alcohol dehydrogenase: BFV67_12530; alcohol dehydrogenase, propanol-preferring: BFV67_11150.
- Chloroacetic acid <=> Chloroacetaldehyde. Chloroacetaldehyde + NAD+ + H2O <=> Chloroacetic acid + NADH + H+ (R05286, EC 1.2.1.3). Catalysed by aldehyde dehydrogenase (NAD+): BFV67_02710.
- cis-2-Chloro-4-carboxymethylenebut-2-en-1,4-olide <=> 2-Chloromaleylacetate. cis-2-Chloro-4-carboxymethylenebut-2-en-1,4-olide + H2O <=> 2-Chloromaleylacetate (R05511, EC 3.1.1.45). Catalysed by carboxymethylenebutenolidase: BFV67_21160.
- D-Galactarate <=> 5-Dehydro-4-deoxy-D-glucarate. D-Galactarate <=> 5-Dehydro-4-deoxy-D-glucarate + H2O (R05608, EC 4.2.1.42). Catalysed by galactarate dehydratase: BFV67_19275.
- Reduced riboflavin <=> Riboflavin. Reduced riboflavin + NADP+ <=> Riboflavin + NADPH + H+ (R05707, EC 1.5.1.41). Catalysed by NAD(P)H-flavin reductase: BFV67_21100.
- D-Sorbitol <=> Sorbitol 6-phosphate. Protein N(pi)-phospho-L-histidine + D-Sorbitol <=> Protein histidine + Sorbitol 6-phosphate (R05820, EC 2.7.1.198). Catalysed by glucitol/sorbitol PTS system EIIA component: BFV67_17245; glucitol/sorbitol PTS system EIIB component: srlE (BFV67_17240); glucitol/sorbitol PTS system EIIC component: srlA (BFV67_17235).
- Sorbitol 6-phosphate <=> D-Fructose 6-phosphate. Sorbitol 6-phosphate + NAD+ <=> D-Fructose 6-phosphate + NADH + H+ (R07133, EC 1.1.1.140). Catalysed by sorbitol-6-phosphate 2-dehydrogenase: BFV67_17250.
- L-Allothreonine <=> Glycine. L-Allothreonine <=> Glycine + Acetaldehyde (R06171, EC 4.1.2.48). Catalysed by threonine aldolase: BFV67_06965.
- 1-(1-Alkenyl)-sn-glycero-3-phosphoethanolamine <=> O-1-Alk-1-enyl-2-acyl-sn-glycero-3-phosphoethanolamine. O-1-Alk-1-enyl-2-acyl-sn-glycero-3-phosphoethanolamine + H2O <=> 1-(1-Alkenyl)-sn-glycero-3-phosphoethanolamine + Carboxylate (R07379, EC 3.1.1.4). Catalysed by phospholipase A1/A2: BFV67_21205.
- (R)-Lipoate <=> Lipoyl-AMP. ATP + (R)-Lipoate <=> Diphosphate + Lipoyl-AMP (R07770, EC 6.3.1.20). Catalysed by lipoate---protein ligase: lplA.
- 4-Fluoromuconolactone <=> 2-Maleylacetate. 4-Fluoromuconolactone + H2O <=> 2-Maleylacetate + Hydrofluoric acid (R08121, EC 3.1.1.45). Catalysed by carboxymethylenebutenolidase: BFV67_21160.
- FADH2 <=> FAD. FADH2 + NAD+ <=> FAD + NADH + H+ (R09748, EC 1.5.1.36). Catalysed by flavin reductase (NADH): BFV67_02805.
- Reduced riboflavin <=> Riboflavin. Reduced riboflavin + NAD+ <=> Riboflavin + NADH + H+ (R09750, EC 1.5.1.36, 1.5.1.41). Catalysed by flavin reductase (NADH): BFV67_02805; NAD(P)H-flavin reductase: BFV67_21100.
- 1D-chiro-Inositol <=> 1-Keto-D-chiro-inositol. 1D-chiro-Inositol + NAD+ <=> 1-Keto-D-chiro-inositol + NADH + H+ (R09951, EC 1.1.1.369). Catalysed by myo-inositol 2-dehydrogenase / D-chiro-inositol 1-dehydrogenase: BFV67_16220.
- Linamarin <=> Acetone cyanohydrin. Linamarin + H2O <=> Acetone cyanohydrin + beta-D-Glucose (R10040, EC 3.2.1.21). Catalysed by beta-glucosidase: BFV67_14515.
- Biotin sulfoxide <=> Biotin. Biotin sulfoxide + NADPH + H+ <=> Biotin + NADP+ + H2O (R10127, EC 1.-.-.-). Catalysed by biotin/methionine sulfoxide reductase: BFV67_00885.
- Propane-1,2-diol <=> Hydroxyacetone. Propane-1,2-diol + NAD+ <=> Hydroxyacetone + NADH + H+ (R10717, EC 1.1.1.6). Catalysed by glycerol dehydrogenase: gldA.
- L-Allothreonine <=> L-2-Amino-3-oxobutanoic acid. L-Allothreonine + NADP+ <=> L-2-Amino-3-oxobutanoic acid + NADPH + H+ (R10851, EC 1.1.1.381). Catalysed by 3-hydroxy acid dehydrogenase / malonic semialdehyde reductase: BFV67_09740.
- (S)-2-Aminobutanoate <=> 2-Oxobutanoate. (S)-2-Aminobutanoate + 2-Oxoglutarate <=> 2-Oxobutanoate + L-Glutamate (R10991, EC 2.6.1.42). Catalysed by branched-chain amino acid aminotransferase: BFV67_21415.
- (S)-2-Aminobutanoate <=> gamma-L-Glutamyl-L-2-aminobutyrate. ATP + L-Glutamate + (S)-2-Aminobutanoate <=> ADP + Orthophosphate + gamma-L-Glutamyl-L-2-aminobutyrate (R10993, EC 6.3.2.2). Catalysed by glutamate---cysteine ligase: BFV67_17150.
- gamma-L-Glutamyl-L-2-aminobutyrate <=> Ophthalmate. ATP + gamma-L-Glutamyl-L-2-aminobutyrate + Glycine <=> ADP + Orthophosphate + Ophthalmate (R10994, EC 6.3.2.3). Catalysed by glutathione synthase: BFV67_18240.
- (R)-Lipoate <=> Enzyme N6-(lipoyl)lysine. ATP + (R)-Lipoate + [Lipoyl-carrier protein]-L-lysine <=> Protein N6-(lipoyl)lysine + AMP + Diphosphate (R11143, EC 6.3.1.20). Catalysed by lipoate---protein ligase: lplA.
- Oxamate <=> Oxalate. Oxamate + H2O <=> Oxalate + Ammonia (R11617, EC 3.5.1.126). Catalysed by oxamate amidohydrolase: BFV67_07630.
- H. pylori KDO2-lipid IVA <=> Stearoyl-KDO2-lipid IVA. Octadecanoyl-[acyl-carrier protein] + H. pylori KDO2-lipid IVA <=> Stearoyl-KDO2-lipid IVA + Acyl-carrier protein (R12193, EC 2.3.1.-). Catalysed by Kdo2-lipid IVA lauroyltransferase/acyltransferase: BFV67_07930, BFV67_11350.
- Acyl-[acyl-carrier protein] <=> Acyl phosphate. Acyl-[acyl-carrier protein] + Orthophosphate <=> Acyl phosphate + Acyl-carrier protein (R12240, EC 2.3.1.274). Catalysed by phosphate acyltransferase: BFV67_08115.
- (R)-Lipoate <=> Lipoylprotein. ATP + (R)-Lipoate + Glycine cleavage system H <=> Lipoylprotein + AMP + Diphosphate (R12433, EC 6.3.1.20). Catalysed by lipoate---protein ligase: lplA.
- Dihydrolipoate <=> Dihydrolipoyl-AMP. ATP + Dihydrolipoate <=> Dihydrolipoyl-AMP + Diphosphate (R12434). Catalysed by lipoate---protein ligase: lplA.
- Daidzin <=> Daidzein. Daidzin + H2O <=> Daidzein + beta-D-Glucose (R13051, EC 3.2.1.21). Catalysed by beta-glucosidase: BFV67_14515.
- Acyl-[acyl-carrier protein] + Malonyl-[acyl-carrier protein] <=> 3-Oxoacyl-[acyl-carrier protein] + CO2 + Acyl-carrier protein (R02768, EC 2.3.1.179, 2.3.1.41). Catalysed by 3-oxoacyl-[acyl-carrier-protein] synthase I: BFV67_15545, BFV67_20745; 3-oxoacyl-[acyl-carrier-protein] synthase II: BFV67_08140, BFV67_20760.

Other genes on the map:
- BFV67_06085: cyd operon protein YbgT [K00424; EC 7.1.1.7]
- BFV67_22085: F0F1 ATP synthase subunit A [K02108]
- BFV67_22095: F0F1 ATP synthase subunit B [K02109]
- BFV67_22090: ATP F0F1 synthase subunit C [K02110]
- BFV67_22105: F0F1 ATP synthase subunit alpha [K02111; EC 7.1.2.2, 7.2.2.1]
- BFV67_22115: F0F1 ATP synthase subunit beta [K02112; EC 7.1.2.2, 7.2.2.1]
- BFV67_22100: F0F1 ATP synthase subunit delta [K02113]
- atpC (BFV67_22120): F0F1 ATP synthase subunit epsilon [K02114]
- BFV67_22110: F0F1 ATP synthase subunit gamma [K02115]
- BFV67_04665: cytochrome o ubiquinol oxidase subunit III [K02299]
- BFV67_04660: cytochrome o ubiquinol oxidase subunit IV [K02300]
- BFV67_05885: glucosamine-6-phosphate deaminase [K02564; EC 3.5.99.6]
- BFV67_00535: lipopolysaccharide heptosyltransferase 1 [K02841; EC 2.4.99.23]
- BFV67_00540: ADP-heptose--LPS heptosyltransferase [K02843; EC 2.4.99.24]
- BFV67_00525: glycosyl transferase family 1 [K02844; EC 2.4.1.-]
- BFV67_00530: putative lipopolysaccharide heptosyltransferase III [K02849; EC 2.4.99.25]
- BFV67_03470: peptidoglycan glycosyltransferase FtsI [K03587; EC 3.4.16.4]
- BFV67_13140: peptidoglycan synthase [K03587; EC 3.4.16.4]
- BFV67_19595: monofunctional biosynthetic peptidoglycan transglycosylase [K03814; EC 2.4.99.28]
- BFV67_08205: NADH dehydrogenase [K03885; EC 1.6.5.9]
- BFV67_03765: penicillin-binding protein 1B [K05365; EC 2.4.99.28, 3.4.16.4]
- BFV67_20470: carboxypeptidase/penicillin-binding protein 1A [K05366; EC 2.4.99.28, 3.4.16.4]
- BFV67_16375: penicillin-binding protein 1C [K05367; EC 2.4.99.28]
- BFV67_05735: penicillin-binding protein 2 [K05515; EC 3.4.16.4]
- BFV67_05720: serine-type D-Ala-D-Ala carboxypeptidase [K07258; EC 3.4.16.4]
- BFV67_06665: serine-type D-Ala-D-Ala carboxypeptidase [K07258; EC 3.4.16.4]
- BFV67_14040: serine-type D-Ala-D-Ala carboxypeptidase [K07258; EC 3.4.16.4]
- BFV67_19460: serine-type D-Ala-D-Ala carboxypeptidase [K07259; EC 3.4.16.4, 3.4.21.-]
- BFV67_21880: alpha-glucosidase [K15922; EC 3.2.1.199]
- BFV67_19335: hypothetical protein [K24843]
- BFV67_13025: isomerase/hydrolase [K29029; EC 5.3.2.2]

Modules complete in this genome:
- Valine/isoleucine biosynthesis, pyruvate => valine / 2-oxobutanoate => isoleucine (M00019)
- Serine biosynthesis, glycerate-3P => serine (M00020)
- Cysteine biosynthesis, serine => cysteine (M00021)
- Shikimate pathway, phosphoenolpyruvate + erythrose-4P => chorismate (M00022)
- Tryptophan biosynthesis, chorismate => tryptophan (M00023)
- Phenylalanine biosynthesis, chorismate => phenylpyruvate => phenylalanine (M00024)
- Tyrosine biosynthesis, chorismate => HPP => tyrosine (M00025)
- Riboflavin biosynthesis, plants and bacteria, GTP => riboflavin/FMN/FAD (M00125)
- Tetrahydrofolate biosynthesis, GTP => THF (M00126)
- Fumarate reductase, prokaryotes (M00150)
- C10-C20 isoprenoid biosynthesis, bacteria (M00364)
- Histidine biosynthesis, PRPP => histidine (M00026)
- Ornithine biosynthesis, glutamate => ornithine (M00028)
- Thiamine biosynthesis, prokaryotes, AIR (+ DXP/tyrosine) => TMP/TPP (M00127)
- De novo purine biosynthesis, PRPP + glutamine => IMP (M00048)
- Adenine ribonucleotide biosynthesis, IMP => ADP,ATP (M00049)
- Guanine ribonucleotide biosynthesis, IMP => GDP,GTP (M00050)
- De novo pyrimidine biosynthesis, glutamine (+ PRPP) => UMP (M00051)
- Pyrimidine ribonucleotide biosynthesis, UMP => UDP/UTP,CDP/CTP (M00052)
- Deoxyribonucleotide biosynthesis, ADP/GDP/CDP/UDP => dATP/dGTP/dCTP/dUTP (M00053)
- Methionine salvage pathway (M00034)
- beta-Oxidation, acyl-CoA synthesis (M00086)
- Polyamine biosynthesis, arginine => agmatine => putrescine => spermidine (M00133)
- GABA biosynthesis, prokaryotes, putrescine => GABA (M00136)
- KDO2-lipid A biosynthesis, Raetz pathway, LpxL-LpxM type (M00060)
- Glucuronate degradation, glucuronate => pyruvate + glyceraldehyde-3P (M00061)
- CMP-KDO biosynthesis, ribulose-5P => CMP-KDO (M00063)
- ADP-LDmanHep biosynthesis, sedoheptulose-7P => ADP-LDmanHep (M00064)
- Cytochrome bd ubiquinol oxidase (M00153)
- Cysteine biosynthesis, homocysteine + serine => cysteine (M00338)
- Histidine degradation, histidine => N-formiminoglutamate => glutamate (M00045)
- NADH:quinone oxidoreductase, prokaryotes (M00144)
- Succinate dehydrogenase, prokaryotes (M00149)
- Citrate cycle, first carbon oxidation, oxaloacetate => 2-oxoglutarate (M00010)
- Citrate cycle, second carbon oxidation, 2-oxoglutarate => oxaloacetate (M00011)
- Glyoxylate cycle (M00012)
- Glycolysis, core module involving three-carbon compounds (M00002)
- Gluconeogenesis, oxaloacetate => fructose-6P (M00003)
- Pentose phosphate pathway (Pentose phosphate cycle) (M00004)
- PRPP biosynthesis, ribose-5P => PRPP (M00005)
- Pentose phosphate pathway, oxidative phase, glucose-6P => ribulose-5P (M00006)
- Glycolysis (Embden-Meyerhof pathway), glucose => pyruvate (M00001)
- NAD biosynthesis, aspartate => quinolinate => NAD (M00115)
- Menaquinone biosynthesis, chorismate (+ polyprenyl-PP) => menaquinol (M00116)
- Ubiquinone biosynthesis, prokaryotes, chorismate (+ polyprenyl-PP) => ubiquinol (M00117)
- Glutathione biosynthesis, glutamate => glutathione (M00118)
- Pantothenate biosynthesis, valine/L-aspartate => pantothenate (M00119)
- Pentose phosphate pathway, non-oxidative phase, fructose-6P => ribose-5P (M00007)
- Entner-Doudoroff pathway, glucose-6P => glyceraldehyde-3P + pyruvate (M00008)
- Citrate cycle (TCA cycle, Krebs cycle) (M00009)
- Proline biosynthesis, glutamate => proline (M00015)
- Lysine biosynthesis, succinyl-DAP pathway, aspartate => lysine (M00016)
- Methionine biosynthesis, aspartate => homoserine => methionine (M00017)
- Threonine biosynthesis, aspartate => homoserine => threonine (M00018)
- Coenzyme A biosynthesis, pantothenate => CoA (M00120)
- Heme biosynthesis, plants and bacteria, glutamate => heme (M00121)
- Biotin biosynthesis, pimeloyl-ACP/CoA => biotin (M00123)
- Pyridoxal phosphate biosynthesis, erythrose-4P => pyridoxal-P (M00124)
- C5 isoprenoid biosynthesis, non-mevalonate pathway (M00096)
- Assimilatory sulfate reduction, sulfate => H2S (M00176)
- Homoprotocatechuate degradation, homoprotocatechuate => 2-oxohept-3-enedioate (M00533)
- UDP-Glc biosynthesis, Glc => UDP-Glc (M00549)
- Ascorbate degradation, ascorbate => D-xylulose-5P (M00550)
- Betaine biosynthesis, choline => betaine (M00555)
- Glycine cleavage system (M00621)
- Galactose degradation, Leloir pathway, galactose => alpha-D-glucose-1P (M00632)
- Und-P-alpha-L-Ara4N biosynthesis, UDP-Glc => UDP-L-Ara4FN => Und-P-alpha-L-Ara4N (M00761)
- Cytochrome o ubiquinol oxidase (M00417)
- UDP-Gal biosynthesis, Gal => UDP-Gal (M00554)
- Dissimilatory nitrate reduction, nitrate => ammonia (M00530)
- Trehalose biosynthesis, D-glucose-1P => trehalose (M00565)
- Isoleucine biosynthesis, threonine => 2-oxobutanoate => isoleucine (M00570)
- Pimeloyl-ACP biosynthesis, BioC-BioH pathway, malonyl-ACP => pimeloyl-ACP (M00572)
- Galacturonate degradation, bacteria, galacturonate => pyruvate + glyceraldehyde-3P (M00631)
- F-type ATPase, prokaryotes and chloroplasts (M00157)
- Phosphate acetyltransferase-acetate kinase pathway, acetyl-CoA => acetate (M00579)
- Leucine biosynthesis, 2-oxoisovalerate => 2-oxoisocaproate (M00432)
- Fatty acid biosynthesis, initiation (M00082)
- Fatty acid biosynthesis, elongation (M00083)
- CAM (Crassulacean acid metabolism), dark (M00168)
- Pyruvate oxidation, pyruvate => acetyl-CoA (M00307)
- beta-Oxidation (M00087)
- Arginine biosynthesis, ornithine => arginine (M00844)
- Siroheme biosynthesis, glutamyl-tRNA => siroheme (M00846)
- Glycogen degradation, glycogen => glucose-6P (M00855)
- dTDP-L-Rha biosynthesis, Glc-1P => dTDP-L-Rha (M00793)
- Glycogen biosynthesis, glucose-1P => glycogen/starch (M00854)
- Arginine succinyltransferase pathway, arginine => glutamate (M00879)
- Lipoic acid biosynthesis, plants and bacteria, octanoyl-ACP => dihydrolipoyl-E2/H (M00881)
- Molybdenum cofactor biosynthesis, GTP => molybdenum cofactor (M00880)
- Phenylacetate degradation, phenylaxetate => acetyl-CoA/succinyl-CoA (M00878)
- Pyrimidine deoxyribonucleotide biosynthesis, UDP => dTTP (M00938)
- Pyrimidine degradation, uracil => 3-hydroxypropanoate (M00939)
- Proline degradation, proline => glutamate (M00970)
- UDP-GlcNAc biosynthesis, prokaryotes, Fru-6P => UDP-GlcNAc (M00909)
- Aerobactin biosynthesis, lysine => aerobactin (M00918)
- Thiamine salvage pathway, HMP/HET => TMP (M00899)
- Ubiquinone biosynthesis, O2-independent, prokaryotes, chorismate (+ polyprenyl-PP) => ubiquinol (M00989)
- UDP-MurNAc biosynthesis, Fru-6P => UDP-MurNAc (M00995)
- GDP-L-Fuc biosynthesis, GDP-Man => GDP-L-Fuc (M01016)
- PreQ1 biosynthesis, GTP => 7-Aminomethyl-7-deazaguanine (M00988)
- UDP-GlcA/GalA biosynthesis, UDP-Glc => UDP-GlcA => UDP-GalA (M00999)
- Sulfoquinovose degradation, sulfoglycolytic Embden-Meyerhof pathway, beta-sulfoquinovose => (S)-DHPS (M01049)
- UDP-ManNAcA biosynthesis, UDP-GlcNAc => UDP-ManNAcA (M01014)
- dTDP-D-Fuc4NAc biosynthesis, Glc-1P => dTDP-D-Fuc4NAc (M01025)
- GDP-Man biosynthesis, Fru-6P => GDP-Man (M01000)

Related pathways:
- Glycolysis / Gluconeogenesis; Citrate cycle (TCA cycle); Pentose phosphate pathway; Pentose and glucuronate interconversions; Fructose and mannose metabolism; Galactose metabolism; Ascorbate and aldarate metabolism; Fatty acid biosynthesis; Fatty acid degradation; Ubiquinone and other terpenoid-quinone biosynthesis; Oxidative phosphorylation; Arginine biosynthesis; Purine metabolism; Pyrimidine metabolism; Alanine, aspartate and glutamate metabolism; Glycine, serine and threonine metabolism; Monobactam biosynthesis; Cysteine and methionine metabolism; Valine, leucine and isoleucine degradation; Valine, leucine and isoleucine biosynthesis; Lysine biosynthesis; Lysine degradation; Arginine and proline metabolism; Carbapenem biosynthesis; Histidine metabolism; Tyrosine metabolism; Phenylalanine metabolism; Chlorocyclohexane and chlorobenzene degradation; Benzoate degradation; Fluorobenzoate degradation; Tryptophan metabolism; Phenylalanine, tyrosine and tryptophan biosynthesis; Novobiocin biosynthesis; beta-Alanine metabolism; Taurine and hypotaurine metabolism; Phosphonate and phosphinate metabolism; Selenocompound metabolism; Cyanoamino acid metabolism; D-Amino acid metabolism; Glutathione metabolism; Starch and sucrose metabolism; Other glycan degradation; Amino sugar and nucleotide sugar metabolism; Streptomycin biosynthesis; Polyketide sugar unit biosynthesis; Acarbose and validamycin biosynthesis; Lipopolysaccharide biosynthesis; O-Antigen nucleotide sugar biosynthesis; O-Antigen repeat unit biosynthesis; Exopolysaccharide biosynthesis; Peptidoglycan biosynthesis; Teichoic acid biosynthesis; Glycerolipid metabolism; Inositol phosphate metabolism; Glycerophospholipid metabolism; Ether lipid metabolism; alpha-Linolenic acid metabolism; Sphingolipid metabolism; Pyruvate metabolism; Toluene degradation; Chloroalkane and chloroalkene degradation; Naphthalene degradation; Aminobenzoate degradation; Glyoxylate and dicarboxylate metabolism; Nitrotoluene degradation; Propanoate metabolism; Butanoate metabolism; C5-Branched dibasic acid metabolism; One carbon pool by folate; Methane metabolism; Carbon fixation by Calvin cycle; Other carbon fixation pathways; Thiamine metabolism; Riboflavin metabolism; Vitamin B6 metabolism; Nicotinate and nicotinamide metabolism; Pantothenate and CoA biosynthesis; Biotin metabolism; Lipoic acid metabolism; Folate biosynthesis; Porphyrin metabolism; Terpenoid backbone biosynthesis; Pinene, camphor and geraniol degradation; Nitrogen metabolism; Sulfur metabolism; Caprolactam degradation; Degradation of flavonoids; Biosynthesis of various other secondary metabolites; Biosynthesis of various plant secondary metabolites; Biosynthesis of unsaturated fatty acids; Biosynthesis of siderophore group nonribosomal peptides
